beta-Alanine metabolism in Prevotella melaninogenica
Subsystem of 28132.5 (emmamglass/Bacterial_Pathogens_GENRE_Database), a genome-scale metabolic model of Prevotella melaninogenica. It holds 3 reactions and 3 genes.
The model file names no subsystems; reactions are grouped by the subsystem or pathway that their identifiers have in BiGG, VMH, KEGG or MetaCyc, so a group may be only a fragment of its pathway.
Gene identifiers with a prefix, such as pje:CRM71_10055, appear to be sequence matches in KEGG and can belong to other species.

- L-Aspartate + H+ → beta-Alanine + CO2 in the cytosol. L-Aspartate 1-Carboxy-Lyase (Beta-Alanine-Forming) (EC 4.1.1.11, 4.1.1.15), encoded by pje:CRM71_10055.
- Pantoate + ATP + beta-Alanine → PPi + AMP + 2 H+ + PAN in the cytosol. Pantoate:Beta-Alanine Ligase (Amp-Forming) (EC 6.3.2.1), encoded by pmz:HMPREF0659_A6885.
- Acrylyl-CoA + FADH2 → FAD + Propionyl-CoA in the cytosol. Propanoyl-Coa:(Acceptor) 2,3-Oxidoreductase (EC 1.3.99.3), encoded by lkm:EFP84_03675.